Path2Models BMID000000142372: Starch and sucrose metabolism
Organism: Staphylococcus aureus 08BA02176
13 reactions and 11 genes.
The model assigns no subsystems; reactions are grouped by the KEGG pathway of their KEGG reaction, so a group may be only a fragment of its pathway. Arrows are two-way because the pipeline did not curate directions.

- beta-D-fructofuranose 6-phosphate(2-) ⇌ alpha-D-glucose 6-phosphate(2-) in the intracellular. alpha-D-Glucose 6-phosphate ketol-isomerase (EC 5.3.1.9), encoded by C248_0963.
- alpha-D-glucose 6-phosphate(2-) ⇌ alpha-D-glucose 1-phosphate(2-) in the intracellular. alpha-D-Glucose 1-phosphate 1,6-phosphomutase (EC 5.4.2.10, 5.4.2.2, 5.4.2.5, 5.4.2.6, 5.4.2.8), encoded by C248_2548.
- H(+) + diphosphate(3-) + UDP-D-glucose(2-) ⇌ H(+) + UTP (3-) + alpha-D-glucose 1-phosphate(2-) in the intracellular. UTP:alpha-D-glucose-1-phosphate uridylyltransferase (EC 2.7.7.9), encoded by C248_2551.
- H(+) + alpha-D-glucose 6-phosphate(2-) + ADP ⇌ ATP + alpha-D-glucose in the intracellular. ATP:alpha-D-glucose 6-phosphotransferase (EC 2.7.1.1, 2.7.1.2), encoded by C248_1590.
- sucrose + H2O ⇌ beta-D-fructofuranose + alpha-D-glucose in the intracellular. sucrose alpha-glucohydrolase (EC 3.2.1.20, 3.2.1.21, 3.2.1.22, 3.2.1.26, 3.2.1.48), encoded by C248_1549 or C248_2045.
- maltose + H2O ⇌ 2 alpha-D-glucose in the intracellular. maltose glucohydrolase (EC 3.2.1.20), encoded by C248_1549.
- H2O + alpha-D-glucose 6-phosphate(2-) ⇌ phosphate + alpha-D-glucose in the intracellular. alpha-D-Glucose 6-phosphate phosphohydrolase (EC 3.1.3.9), encoded by C248_1590.
- H(+) + ADP + beta-D-fructofuranose 6-phosphate(2-) ⇌ beta-D-fructofuranose + ATP in the intracellular. ATP:D-fructose 6-phosphotransferase (EC 2.7.1.1, 2.7.1.4), encoded by C248_2044.
- H2O + Sucrose 6-phosphate ⇌ beta-D-fructofuranose + alpha-D-glucose 6-phosphate(2-) in the intracellular. Sucrose 6-phosphate fructohydrolase (EC 3.2.1.26, 3.2.1.-), encoded by C248_2045.
- H2O + alpha,alpha-trehalose 6-phosphate(2-) ⇌ D-glucopyranose + beta-D-glucose 6-phosphate(2-) in the intracellular. alpha,alpha-Trehalose-6-phosphate phosphoglucohydrolase (EC 3.2.1.122, 3.2.1.93), encoded by C248_0525.
- maltose ⇌ D-glucopyranose + linear maltodextrin in the intracellular. 1,4-alpha-D-Glucan:1,4-alpha-D-glucan 4-alpha-D-glycosyltransferase (EC 2.4.1.25), encoded by C248_1549.
- 2 H(+) + alpha,alpha-trehalose 6-phosphate(2-) + Protein histidine ⇌ alpha,alpha-trehalose + Protein N(pi)-phospho-L-histidine in the intracellular. R02780 (EC 2.7.1.69), encoded by C248_0524 or C248_1462.
- 2 H(+) + maltose 6'-phosphate(2-) + Protein histidine ⇌ maltose + Protein N(pi)-phospho-L-histidine in the intracellular. Protein-N(pai)-phosphohistidine:sugar N(pai)-phosphotransferase (EC 2.7.1.69), encoded by C248_0228 or C248_1462.

Genes: C248_0963, C248_2548, C248_1590, C248_2551, C248_2044, C248_2045, C248_1549, C248_0525, C248_0524, C248_1462, C248_0228